One subsystem of Lactobacillus rossiae DSM 15814 (Tjmoutinho/Lactobacillus), a genome-scale metabolic model of Furfurilactobacillus rossiae DSM 15814: 3 reactions and 4 genes.
The model file names no subsystems; reactions are grouped by the subsystem or pathway that their identifiers have in BiGG, VMH, KEGG or MetaCyc, so a group may be only a fragment of its pathway.

1. ATP:acetate phosphotransferase, EC 2.7.2.1, 2.7.2.15
   ATP + Acetate <=> ADP + Acetylphosphate  (cytosol)
   Genes: 1114972_._5_._peg_._1302 or 1114972_._5_._peg_._1870

2. acetyl-CoA:phosphate acetyltransferase, EC 2.3.1.8
   Phosphate + Acetyl-CoA <=> CoA + Acetylphosphate  (cytosol)
   Genes: 1114972_._5_._peg_._1036

3. L-arginine:taurine amidinotransferase, EC 2.1.4.1
   L-Arginine + Taurine <=> Ornithine + Taurocyamine  (cytosol)
   Genes: 1114972_._5_._peg_._1221

Subsystem: Taurine and hypotaurine metabolism